One subsystem of Stanieria-Cyanosphaera (paromita98/RECONSTRUCTION-OF-GENOME-SCALE-METABOLIC-MODEL), a genome-scale metabolic model of Stanieria cyanosphaera: 37 reactions and 2 genes.

1. pyruvate:thiamin diphosphate acetaldehydetransferase (decarboxylating), EC 2.2.1.6, 4.1.3.18
   H+ + Pyruvate + TPP -> CO2 + 2-Hydroxyethyl-ThPP  (cytosol)
   Genes: NC_019748_1_4818398_4820080 or NC_019748_1_751709_750123

2. rxn00544, EC 4.1.1.1
   TPP + Acetaldehyde <-> 2-Hydroxyethyl-ThPP  (cytosol)

3. pyruvate carboxy-lyase (acetaldehyde-forming), EC 4.1.1.1
   H+ + Pyruvate -> CO2 + Acetaldehyde  (cytosol)

4. Butanoate:CoA ligase (AMP-forming), EC 6.2.1.3
   ATP + CoA + Butyrate -> PPi + H+ + AMP + Butyryl-CoA  (cytosol)

5. Palmitate:CoA ligase (AMP-forming), EC 6.2.1.3
   ATP + CoA + Palmitate -> PPi + H+ + AMP + Palmitoyl-CoA  (cytosol)

6. FACOAL140(ISO), EC 6.2.1.3
   ATP + CoA + fa1 -> PPi + AMP + fa1coa  (cytosol)

7. FACOAL150(anteiso), EC 6.2.1.3
   ATP + CoA + fa4 -> PPi + AMP + fa4coa  (cytosol)

8. FACOAL150(ISO), EC 6.2.1.3
   ATP + CoA + fa3 -> PPi + AMP + fa3coa  (cytosol)

9. FACOAL160(ISO), EC 6.2.1.3
   ATP + CoA + fa6 -> PPi + AMP + fa6coa  (cytosol)

10. FACOAL170(anteiso), EC 6.2.1.3
   ATP + CoA + fa12 -> PPi + AMP + fa12coa  (cytosol)

11. FACOAL170(ISO), EC 6.2.1.3
   ATP + CoA + fa11 -> PPi + AMP + fa11coa  (cytosol)

12. acyl-coenzyme A ligase, EC 6.2.1.3
   ATP + CoA + Myristic acid -> PPi + H+ + AMP + Myristoyl-CoA  (cytosol)

13. fatty-acid-CoA ligase (decanoate transport via vectoral Co-A coupling), EC 6.2.1.3
   ATP [cytosol] + CoA [cytosol] + H+ [extracellular space] + Decanoate [extracellular space] -> PPi [cytosol] + 2 H+ [cytosol] + AMP [cytosol] + Decanoyl-CoA [cytosol]

14. fatty-acid-CoA ligase (dodecanoate transport via vectoral Co-A coupling), EC 6.2.1.3
   ATP [cytosol] + CoA [cytosol] + H+ [extracellular space] + ddca [extracellular space] -> PPi [cytosol] + 2 H+ [cytosol] + AMP [cytosol] + Lauroyl-CoA [cytosol]

15. fatty-acid-CoA ligase (tetradecanoate transport via vectoral Co-A coupling), EC 6.2.1.3
   ATP [cytosol] + CoA [cytosol] + H+ [extracellular space] + Myristic acid [extracellular space] -> PPi [cytosol] + 2 H+ [cytosol] + AMP [cytosol] + Myristoyl-CoA [cytosol]

16. fatty-acid-CoA ligase (tetradecenoate transport via vectoral Co-A coupling), EC 6.2.1.3
   ATP [cytosol] + CoA [cytosol] + H+ [extracellular space] + tetradecenoate [extracellular space] -> PPi [cytosol] + H+ [cytosol] + AMP [cytosol] + Tetradecenoyl-CoA [cytosol]

17. fatty-acid-CoA ligase (hexadecanoate transport via vectoral Co-A coupling), EC 6.2.1.3
   ATP [cytosol] + CoA [cytosol] + H+ [extracellular space] + Palmitate [extracellular space] -> PPi [cytosol] + 2 H+ [cytosol] + AMP [cytosol] + Palmitoyl-CoA [cytosol]

18. fatty-acid-CoA ligase (hexadecenoate transport via vectoral Co-A coupling), EC 6.2.1.3
   ATP [cytosol] + CoA [cytosol] + H+ [extracellular space] + hexadecenoate [extracellular space] -> PPi [cytosol] + H+ [cytosol] + AMP [cytosol] + Hexadecenoyl-CoA [cytosol]

19. fatty-acid-CoA ligase (octadecanoate transport via vectoral Co-A coupling), EC 6.2.1.3
   ATP [cytosol] + CoA [cytosol] + H+ [extracellular space] + ocdca [extracellular space] -> PPi [cytosol] + 2 H+ [cytosol] + AMP [cytosol] + strcoa [cytosol]

20. fatty-acid-CoA ligase (octadecenoate transport via vectoral Co-A coupling), EC 6.2.1.3
   ATP [cytosol] + CoA [cytosol] + H+ [extracellular space] + octadecenoate [extracellular space] -> PPi [cytosol] + H+ [cytosol] + AMP [cytosol] + Octadecenoyl-CoA [cytosol]

21. fatty-acid-CoA ligase (hexanoate transport via vectoral Co-A coupling), EC 6.2.1.3
   ATP [cytosol] + CoA [cytosol] + H+ [extracellular space] + Hexanoate [extracellular space] -> PPi [cytosol] + 2 H+ [cytosol] + AMP [cytosol] + Hexanoyl-CoA [cytosol]

22. fatty-acid-CoA ligase (octanoate transport via vectoral Co-A coupling), EC 6.2.1.3
   ATP [cytosol] + CoA [cytosol] + H+ [extracellular space] + octanoate [extracellular space] -> PPi [cytosol] + 2 H+ [cytosol] + AMP [cytosol] + Octanoyl-CoA [cytosol]

23. octanoyl-CoA ligase, EC 6.2.1.3
   ATP + CoA + octanoate -> PPi + H+ + AMP + Octanoyl-CoA  (cytosol)

24. fatty-acid--CoA ligase (octadecynoate), EC 6.2.1.3
   ATP + CoA + octadecynoate -> PPi + AMP + Octadecynoyl-CoA  (cytosol)

25. acyl-coenzyme A ligase, EC 6.2.1.3
   ATP + CoA + ocdca -> PPi + H+ + AMP + strcoa  (cytosol)

26. acyl-coenzyme A ligase, EC 6.2.1.3
   ATP + CoA + ddca -> PPi + H+ + AMP + Lauroyl-CoA  (cytosol)

27. fatty-acid--CoA ligase (decanoate), peroxisomal, EC 6.2.1.3
   ATP + CoA + Decanoate -> PPi + H+ + AMP + Decanoyl-CoA  (cytosol)

28. fatty-acid--CoA ligase (Iso-C16:1), EC 6.2.1.3
   ATP + CoA + Fatty acid (Iso-C16:1) <-> PPi + H+ + AMP + Iso-C16:1 CoA  (cytosol)

29. fatty-acid--CoA ligase (anteiso-C17:1), EC 6.2.1.3
   ATP + CoA + Fatty acid (Anteiso-C17:1) <-> PPi + H+ + AMP + Anteiso-C17:1 CoA  (cytosol)

30. fatty-acid--CoA ligase (Iso-C17:1), EC 6.2.1.3
   ATP + CoA + Fatty acid (Iso-C17:1) <-> PPi + H+ + AMP + Iso-C17:1 CoA  (cytosol)

31. fatty-acid--CoA ligase (Iso-C14:0), EC 6.2.1.3
   ATP + CoA + fa1 -> PPi + AMP + Iso-C14:0 CoA  (cytosol)

32. fatty-acid--CoA ligase (anteiso-C15:0), EC 6.2.1.3
   ATP + CoA + fa4 -> PPi + AMP + Anteiso-C15:0 CoA  (cytosol)

33. fatty-acid--CoA ligase (Iso-C15:0), EC 6.2.1.3
   ATP + CoA + fa3 -> PPi + AMP + Iso-C15:0 CoA  (cytosol)

34. fatty-acid--CoA ligase (Iso-C16:0), EC 6.2.1.3
   ATP + CoA + fa6 -> PPi + AMP + Iso-C16:0 CoA  (cytosol)

35. fatty-acid--CoA ligase (Iso-C17:0), EC 6.2.1.3
   ATP + CoA + fa11 -> PPi + AMP + Iso-C17:0 CoA  (cytosol)

36. acyl coa transferase (c18:1(c9)), EC 6.2.1.3
   ATP + CoA + Oleate -> PPi + H+ + AMP + cis-octadec-9-enoyl-coa  (cytosol)

37. 4-Methyl-2-oxopentanoate decarboxylase, EC 4.1.1.1
   H+ + 4MOP -> CO2 + 3-Methylbutanal  (cytosol)

Genes: NC_019748_1_4818398_4820080, NC_019748_1_751709_750123

Subsystem: long chain fatty acid ester synthesis (engineered)